One subsystem of Lactobacillus rhamnosus strain 390_LRHA (Tjmoutinho/Lactobacillus), a genome-scale metabolic model of Lacticaseibacillus rhamnosus: 8 reactions and 6 genes.
The model file names no subsystems; reactions are grouped by the subsystem or pathway that their identifiers have in BiGG, VMH, KEGG or MetaCyc, so a group may be only a fragment of its pathway.

1. Acetyl-L,L-diaminopimelate aminotransferase, EC 2.6.1.-
   2-Oxoglutarate + N-acetyl-LL-2,6-diaminopimelate <-> L-Glutamate + L-2-Acetamido-6-oxopimelate  (cytosol)
   Genes: 47715__SBML_DOTjSBML_DOT__peg_._1959 or 47715__SBML_DOTjSBML_DOT__peg_._665

2. Acetyl-CoA:L-2,3,4,5-tetrahydrodipicolinate N2-acetyltransferase, EC 2.3.1.89
   H2O + Acetyl-CoA + tetrahydrodipicolinate <-> CoA + L-2-Acetamido-6-oxopimelate  (cytosol)
   Genes: 47715__SBML_DOTjSBML_DOT__peg_._125

3. N6-Acetyl-LL-2,6-diaminoheptanedioate amidohydrolase, EC 3.5.1.47
   H2O + N-acetyl-LL-2,6-diaminopimelate <-> Acetate + LL-2,6-Diaminopimelate  (cytosol)
   Genes: 47715__SBML_DOTjSBML_DOT__peg_._126

4. LL-2,6-Diaminoheptanedioate 2-epimerase, EC 5.1.1.7
   LL-2,6-Diaminopimelate <-> meso-2,6-Diaminopimelate  (cytosol)
   Genes: 47715__SBML_DOTjSBML_DOT__peg_._1029

5. meso-2,6-diaminoheptanedioate carboxy-lyase (L-lysine-forming), EC 4.1.1.20
   H+ + meso-2,6-Diaminopimelate <-> CO2 + L-Lysine  (cytosol)
   Genes: 47715__SBML_DOTjSBML_DOT__peg_._124

6. UDP-N-acetylmuramoyl-L-alanyl-D-glutamate:(L)-meso-2,6-diaminoheptanedioate gamma-ligase (ADP-forming), EC 6.3.2.13
   ATP + meso-2,6-Diaminopimelate + UDP-N-acetylmuramoyl-L-alanyl-D-glutamate -> ADP + Phosphate + H+ + UDP-N-acetylmuramoyl-L-alanyl-D-gamma-glutamyl-meso-2-6-diaminopimelate  (cytosol)

7. UDP-N-acetylmuramoyl-L-alanyl-D-glutamyl-meso-2,6-diaminoheptanedioate:D-alanyl-D-alanine ligase(ADP-forming), EC 6.3.2.10, 6.3.2.15
   ATP + Ala-Ala + UDP-N-acetylmuramoyl-L-alanyl-D-gamma-glutamyl-meso-2-6-diaminopimelate -> ADP + Phosphate + H+ + UDP-N-acetylmuramoyl-L-alanyl-D-glutamyl-6-carboxy-L-lysyl-D-alanyl- D-alanine  (cytosol)

8. rxn03012, EC 3.5.99.-
   L-2-Amino-6-oxopimelate -> H2O + H+ + tetrahydrodipicolinate  (cytosol)

Genes: 47715__SBML_DOTjSBML_DOT__peg_._1959, 47715__SBML_DOTjSBML_DOT__peg_._665, 47715__SBML_DOTjSBML_DOT__peg_._125, 47715__SBML_DOTjSBML_DOT__peg_._1029, 47715__SBML_DOTjSBML_DOT__peg_._126, 47715__SBML_DOTjSBML_DOT__peg_._124

Subsystem: Lysine biosynthesis